Reactions with no subsystem in Thermotoga maritima (strain ATCC 43589 / MSB8 / DSM 3109 / JCM 10099) (part 2 of 3)
Subsystem of Path2Models BMID000000142591, a genome-scale metabolic model of Thermotoga maritima (strain ATCC 43589 / MSB8 / DSM 3109 / JCM 10099). It holds 439 reactions and 241 genes.

131. MNXR63289_i
   H(+) + 2-acetyllactate + an oxidized electron acceptor <-> CO(2) + butane-2,3-dione + AH2  (intracellular)

132. MNXR22038_i
   H(+) + a reduced hydrogenase 3 + CO(2) <-> an oxidized hydrogenase 3 + formate  (intracellular)

133. MNXR62576_i
   2 H(+) + a reduced hydrogenase 3 <-> an oxidized hydrogenase 3 + H2  (intracellular)
   Genes: MetaCyc_GC6P_1459_MONOMER

134. Hydrogen:NAD+ oxidoreductase (MNXR56781_i), EC 1.12.1.2, 1.8.1.15
   H(+) + NADH(2-) <-> NAD(+) + H2  (intracellular)
   Genes: MetaCyc_GC6P_1459_MONOMER

135. R09094 (MNXR55423_i)
   H(+) + formate <-> CO(2) + H2  (intracellular)
   Genes: MetaCyc_GC6P_1242_MONOMER

136. MNXR62031_i, EC 4.1.1.41
   H(+) + (S)-methylmalonyl-CoA <-> CO(2) + propanoyl-CoA  (intracellular)
   Genes: MetaCyc_GC6P_742_MONOMER or MetaCyc_GC6P_743_MONOMER

137. MNXR62077_i, EC 6.2.1.17
   diphosphate(3-) + AMP + propanoyl-CoA <-> CoA + ATP + propionate  (intracellular)

138. MNXR63862_i, EC 4.1.1.41
   H(+) + (R)-methylmalonyl-CoA <-> CO(2) + propanoyl-CoA  (intracellular)
   Genes: MetaCyc_GC6P_742_MONOMER or MetaCyc_GC6P_743_MONOMER

139. MNXR62080_i, EC 6.4.1.3
   H(+) + ADP + phosphate + (S)-methylmalonyl-CoA <-> ATP + bicarbonate + propanoyl-CoA  (intracellular)
   Genes: MetaCyc_GC6P_742_MONOMER or MetaCyc_GC6P_743_MONOMER

140. MNXR61852_i, EC 6.4.1.2
   H(+) + ADP + phosphate + malonyl-CoA <-> acetyl-CoA(4-) + ATP + bicarbonate  (intracellular)
   Genes: MetaCyc_GC6P_742_MONOMER or MetaCyc_GC6P_743_MONOMER

141. MNXR20175_i, EC 6.3.4.14
   H(+) + a carboxylated-biotinylated [BCCP dimer] + ADP + phosphate <-> ATP + bicarbonate + a biotinylated [BCCP dimer]  (intracellular)

142. MNXR6776_i, EC 4.1.1.31
   oxaloacetate + phosphate <-> bicarbonate + phosphoenolpyruvate  (intracellular)

143. R07641 (MNXR1067_i), EC 6.3.4.16, 6.3.5.5
   2 H(+) + carbamoyl phosphate(2-) + 2 ADP + phosphate <-> NH4(+) + 2 ATP + bicarbonate  (intracellular)
   Genes: MetaCyc_GC6P_581_MONOMER or MetaCyc_GC6P_582_MONOMER

144. MNXR57681_i, EC 3.5.1.-, 3.5.1.19
   pyrazinecarboxamide + H2O <-> pyrazine-2-carboxylate + NH4(+)  (intracellular)
   Genes: MetaCyc_GC6P_495_MONOMER

145. pyridoxal 5'-phosphate synthase (glutamine hydrolyzing) (MNXR57584_i), EC 4.3.3.6
   H(+) + pyridoxal 5'-phosphate + 4 H2O + phosphate <-> NH4(+) + D-glyceraldehyde 3-phosphate + D-ribose 5-phosphate  (intracellular)
   Genes: MetaCyc_GC6P_493_MONOMER

146. pyridoxal 5'-phosphate synthase (glutamine hydrolyzing) (MNXR59040_i), EC 4.3.3.6
   H(+) + pyridoxal 5'-phosphate + 3 H2O + L-glutamate + phosphate <-> L-glutamine zwitterion + D-glyceraldehyde 3-phosphate + D-ribose 5-phosphate  (intracellular)
   Genes: MetaCyc_GC6P_493_MONOMER

147. MNXR63001_i
   L-glutamate + N-acetylglutaminylglutamine amide <-> L-glutamine zwitterion + N-acetylglutaminylglutamine  (intracellular)
   Genes: MetaCyc_GC6P_141_MONOMER or MetaCyc_GC6P_492_MONOMER

148. MNXR63000_i
   H(+) + CoA + H2O + N-acetylglutaminylglutamine <-> acetyl-CoA(4-) + 2 L-glutamine zwitterion  (intracellular)

149. MNXR22522_i
   2 H2O + acetyl-CoA(4-) <-> 5 H(+) + CoA + glyoxylate  (intracellular)

150. RXN-13990
   L-4-hydroxy-2-keto-glutarate: C5H4O6 <-> glyoxylate + pyruvate  (intracellular)

151. Phosphoenolpyruvate:glycerone phosphotransferase (MNXR1539_i), EC 2.7.1.121
   pyruvate + glycerone phosphate <-> glycerone + phosphoenolpyruvate  (intracellular)

152. MNXR61999_i, EC 1.1.2.3
   (S)-lactate + 2 ferricytochrome c <-> 2 a reduced c-type cytochrome + pyruvate  (intracellular)
   Genes: MetaCyc_GC6P_1918_MONOMER

153. MNXR24112_i, EC 1.2.4.1
   H(+) + pyruvate + a [pyruvate dehydrogenase E2 protein] N6-lipoyl-L-lysine <-> CO(2) + a [pyruvate dehydrogenase E2 protein] N6-S-acetyldihydrolipoyl-L-lysine  (intracellular)

154. MNXR62612_i
   Thiamine diphosphate + a [pyruvate dehydrogenase E2 protein] N6-S-acetyldihydrolipoyl-L-lysine <-> a [pyruvate dehydrogenase E2 protein] N6-lipoyl-L-lysine + 2-Hydroxyethyl-ThPP  (intracellular)

155. MNXR24110_i, EC 1.8.1.4
   H(+) + NADH(2-) + a [pyruvate dehydrogenase E2 protein] N6-lipoyl-L-lysine <-> a [pyruvate dehydrogenase E2 protein] N6-dihydrolipoyl-L-lysine + NAD(+)  (intracellular)

156. MNXR24111_i, EC 2.3.1.12
   CoA + a [pyruvate dehydrogenase E2 protein] N6-S-acetyldihydrolipoyl-L-lysine <-> a [pyruvate dehydrogenase E2 protein] N6-dihydrolipoyl-L-lysine + acetyl-CoA(4-)  (intracellular)

157. MNXR63875_i, EC 6.4.1.2
   a biotinylated [BCCP dimer] + malonyl-CoA <-> a carboxylated-biotinylated [BCCP dimer] + acetyl-CoA(4-)  (intracellular)

158. MNXR61851_i, EC 2.3.1.9
   CoA + acetoacetyl-CoA <-> 2 acetyl-CoA(4-)  (intracellular)

159. pyruvate:NAD+ 2-oxidoreductase (CoA-acetylating) (MNXR4132_i), EC 1.2.1.-, 1.2.1.51, 1.2.4.1, 1.8.1.4, 2.3.1.12
   CoA + pyruvate + NAD(+) <-> NADH(2-) + CO(2) + acetyl-CoA(4-)  (intracellular)
   Genes: MetaCyc_GC6P_395_MONOMER

160. acetyl-CoA:acetoin O-acetyltransferase (MNXR9077_i), EC 2.3.1.190
   H(+) + NADH(2-) + acetyl-CoA(4-) + acetaldehyde <-> CoA + acetoin + NAD(+)  (intracellular)

161. MNXR61473_i, EC 1.8.1.4
   H(+) + NADH(2-) + a [lipoyl-carrier protein] N6-lipoyl-L-lysine <-> a [lipoyl-carrier protein] N6-dihydrolipoyl-L-lysine + NAD(+)  (intracellular)
   Genes: MetaCyc_GC6P_395_MONOMER

162. Dihydrolipoamide:NAD+ oxidoreductase (MNXR55548_i), EC 1.8.1.4
   H(+) + NADH(2-) + lipoamide <-> (R)-dihydrolipoamide + NAD(+)  (intracellular)
   Genes: MetaCyc_GC6P_395_MONOMER

163. MNXR26379_i, EC 1.17.1.4
   2 H(+) + NADH(2-) + urate <-> 9H-xanthine + H2O + NAD(+)  (intracellular)

164. MNXR63912_i, EC 1.6.5.3, 1.6.5.9
   H(+) + NADH(2-) + L-glutamine residue <-> an ubiquinol + NAD(+)  (intracellular)
   Genes: MetaCyc_GC6P_400_MONOMER or MetaCyc_GC6P_1241_MONOMER or MetaCyc_GC6P_1242_MONOMER or MetaCyc_GC6P_1243_MONOMER

165. MNXR63948_i, EC 1.3.5.2, 1.3.99.11
   (S)-dihydroorotate + L-glutamine residue <-> an ubiquinol + orotate  (intracellular)
   Genes: MetaCyc_GC6P_347_MONOMER

166. MNXR62045_i, EC 1.6.5.3
   5 H(+) + NADH(2-) + L-glutamine residue <-> 4 H(+) + an ubiquinol + NAD(+)  (intracellular)
   Genes: MetaCyc_GC6P_400_MONOMER or MetaCyc_GC6P_1241_MONOMER or MetaCyc_GC6P_1242_MONOMER or MetaCyc_GC6P_1243_MONOMER or MetaCyc_GC6P_1244_MONOMER or MetaCyc_GC6P_1246_MONOMER

167. MNXR63900_i, EC 1.1.5.3
   L-glutamine residue + sn-glycerol 3-phosphate(2-) <-> an ubiquinol + glycerone phosphate  (intracellular)

168. MNXR62271_i, EC 1.1.5.5
   ethanol + L-glutamine residue <-> an ubiquinol + acetaldehyde  (intracellular)
   Genes: MetaCyc_GC6P_111_MONOMER or MetaCyc_GC6P_311_MONOMER or MetaCyc_GC6P_427_MONOMER or MetaCyc_GC6P_451_MONOMER or MetaCyc_GC6P_950_MONOMER

169. MNXR63891_i, EC 4.1.2.5
   2-amino-3-hydroxybutanoic acid <-> glycine + acetaldehyde  (intracellular)
   Genes: MetaCyc_GC6P_746_MONOMER

170. fluoroacetaldehyde:L-threonine aldehydetransferase (MNXR8202_i), EC 2.2.1.8
   4-fluoro-L-threonine zwitterion + acetaldehyde <-> L-threonine zwitterion + fluoroacetaldehyde  (intracellular)

171. fluoroacetaldehyde:NAD+ oxidoreductase (MNXR8037_i), EC 1.2.1.69
   H2O + fluoroacetaldehyde + NAD(+) <-> 2 H(+) + NADH(2-) + fluoroacetate  (intracellular)

172. MNXR4977_i, EC 1.1.1.58
   H(+) + NADH(2-) + D-tagaturonate <-> D-altronate + NAD(+)  (intracellular)
   Genes: MetaCyc_GC6P_68_MONOMER

173. RXN-13158.c (MNXR5662_i), EC 1.1.1.85
   NAD(+) + (2R,3S)-3-isopropylmalate(2-) <-> NADH(2-) + CO(2) + 4-methyl-2-oxopentanoate  (intracellular)
   Genes: MetaCyc_GC6P_580_MONOMER

174. MNXR64061_i, EC 6.4.1.3
   H(+) + 2-carboxyl-cerotoyl-CoA <-> hexacosanoyl-CoA + CO(2)  (intracellular)
   Genes: MetaCyc_GC6P_742_MONOMER or MetaCyc_GC6P_743_MONOMER

175. MNXR22886_i, EC 4.1.1.72
   H(+) + 3-methyl-2-oxobutanoate <-> CO(2) + isobutyraldehyde  (intracellular)
   Genes: MetaCyc_GC6P_572_MONOMER

176. MNXR22890_i, EC 1.1.1.1
   H(+) + NADH(2-) + isobutyraldehyde <-> isobutanol + NAD(+)  (intracellular)
   Genes: MetaCyc_GC6P_111_MONOMER or MetaCyc_GC6P_311_MONOMER or MetaCyc_GC6P_427_MONOMER or MetaCyc_GC6P_451_MONOMER or MetaCyc_GC6P_950_MONOMER

177. L-Histidinol:NAD+ oxidoreductase (MNXR2968_i), EC 1.1.1.23
   3 H(+) + 2 NADH(2-) + L-histidine zwitterion <-> L-histidinol(1+) + H2O + 2 NAD(+)  (intracellular)
   Genes: MetaCyc_GC6P_1070_MONOMER

178. MNXR61938_i, EC 6.5.1.2
   DNA + NAD(+) + (deoxynucleotides)(m) <-> AMP + beta-nicotinamide D-ribonucleotide + (deoxynucleotides)(m)  (intracellular)
   Genes: MetaCyc_GC6P_100_MONOMER

179. MNXR61937_i, EC 6.5.1.1
   diphosphate(3-) + AMP + deoxyribonucleotide <-> deoxyribonucleotide + ATP + (deoxynucleotides)(m)  (intracellular)
   Genes: MetaCyc_GC6P_100_MONOMER

180. MNXR37188_i, EC 1.1.1.57
   H(+) + NADH(2-) + keto-D-fructuronate <-> D-mannonate + NAD(+)  (intracellular)
   Genes: MetaCyc_GC6P_68_MONOMER

181. MNXR22914_i, EC 1.1.1.1
   H(+) + NADH(2-) + 3-methylthiopropanal <-> 3-methylthiopropanol + NAD(+)  (intracellular)
   Genes: MetaCyc_GC6P_111_MONOMER or MetaCyc_GC6P_311_MONOMER or MetaCyc_GC6P_427_MONOMER or MetaCyc_GC6P_451_MONOMER or MetaCyc_GC6P_950_MONOMER

182. Secondary_alcohol:NAD+ oxidoreductase (MNXR8926_i), EC 1.1.1.1, 1.1.1.-
   H(+) + NADH(2-) + ketone <-> a secondary alcohol + NAD(+)  (intracellular)
   Genes: MetaCyc_GC6P_111_MONOMER or MetaCyc_GC6P_311_MONOMER or MetaCyc_GC6P_427_MONOMER or MetaCyc_GC6P_451_MONOMER or MetaCyc_GC6P_950_MONOMER

183. MNXR21100_i, EC 1.1.1.1
   H(+) + NADH(2-) + 3-methoxy-4-hydroxyphenylglycolaldehyde <-> 3-methoxy-4-hydroxyphenylglycol + NAD(+)  (intracellular)
   Genes: MetaCyc_GC6P_111_MONOMER or MetaCyc_GC6P_311_MONOMER or MetaCyc_GC6P_427_MONOMER or MetaCyc_GC6P_451_MONOMER or MetaCyc_GC6P_950_MONOMER

184. RXN66-478
   phytol + NAD(+) <-> phytenal: C20H38O + NADH(2-) + H(+)  (intracellular)
   Genes: MetaCyc_GC6P_111_MONOMER or MetaCyc_GC6P_311_MONOMER or MetaCyc_GC6P_427_MONOMER or MetaCyc_GC6P_451_MONOMER or MetaCyc_GC6P_950_MONOMER

185. MNXR22348_i
   NADH(2-) + H2O <-> (6S)-6beta-hydroxy-1,4,5,6-tetrahydronicotinamide adenine dinucleotide  (intracellular)

186. 3-Methylbutanol:NAD(P) oxidoreductase (MNXR16261_i), EC 1.1.1.1, 1.1.1.265
   H(+) + NADH(2-) + 3-methylbutanal <-> isoamylol + NAD(+)  (intracellular)
   Genes: MetaCyc_GC6P_111_MONOMER or MetaCyc_GC6P_311_MONOMER or MetaCyc_GC6P_427_MONOMER or MetaCyc_GC6P_451_MONOMER or MetaCyc_GC6P_950_MONOMER

187. MNXR22689_i, EC 1.1.1.1
   H(+) + NADH(2-) + 3-indoleglycolaldehyde <-> NAD(+) + indole-3-glycol  (intracellular)
   Genes: MetaCyc_GC6P_111_MONOMER or MetaCyc_GC6P_311_MONOMER or MetaCyc_GC6P_427_MONOMER or MetaCyc_GC6P_451_MONOMER or MetaCyc_GC6P_950_MONOMER

188. MNXR22908_i, EC 1.1.1.1
   H(+) + NADH(2-) + 2-methylbutanal <-> 2-methylbutan-1-ol + NAD(+)  (intracellular)
   Genes: MetaCyc_GC6P_111_MONOMER or MetaCyc_GC6P_311_MONOMER or MetaCyc_GC6P_427_MONOMER or MetaCyc_GC6P_451_MONOMER or MetaCyc_GC6P_950_MONOMER

189. MNXR23954_i, EC 1.3.1.9
   H(+) + NADH(2-) + a trans hexadecenoyl-[acp] <-> a palmitoyl-[acp] + NAD(+)  (intracellular)

190. MNXR37887_i, EC 3.1.2.14
   H2O + a palmitoyl-[acp] <-> H(+) + palmitate + holo-[acyl-carrier protein]  (intracellular)

191. MNXR62017_i, EC 2.3.1.39
   H(+) + holo-[acyl-carrier protein] + malonyl-CoA <-> CoA + a malonyl-[acp]  (intracellular)
   Genes: MetaCyc_GC6P_825_MONOMER

192. MNXR37885_i, EC 2.3.1.41
   CO(2) + a 3-oxo-palmitoyl-[acp] + holo-[acyl-carrier protein] <-> a myristoyl-[acp] + a malonyl-[acp]  (intracellular)

193. MNXR23953_i, EC 1.3.1.9
   H(+) + NADH(2-) + a trans tetradec-2-enoyl-[acp] <-> a myristoyl-[acp] + NAD(+)  (intracellular)

194. MNXR23952_i, EC 1.3.1.9
   H(+) + NADH(2-) + a trans dodec-2-enoyl-[acp] <-> a dodecanoyl-[acp] + NAD(+)  (intracellular)

195. MNXR37884_i, EC 2.3.1.41
   CO(2) + a 3-oxo-myristoyl-[acp] + holo-[acyl-carrier protein] <-> a dodecanoyl-[acp] + a malonyl-[acp]  (intracellular)

196. MNXR37883_i, EC 2.3.1.41
   CO(2) + a 3-oxo-dodecanoyl-[acp] + holo-[acyl-carrier protein] <-> a decanoyl-[acp] + a malonyl-[acp]  (intracellular)

197. MNXR23951_i, EC 1.3.1.9
   H(+) + NADH(2-) + a trans-Δ2-decenoyl-[acp] <-> a decanoyl-[acp] + NAD(+)  (intracellular)

198. MNXR23950_i, EC 1.3.1.9
   H(+) + NADH(2-) + a trans oct-2-enoyl-[acp] <-> an octanoyl-[acp] + NAD(+)  (intracellular)

199. MNXR37882_i, EC 2.3.1.41
   CO(2) + a 3-oxo-decanoyl-[acp] + holo-[acyl-carrier protein] <-> an octanoyl-[acp] + a malonyl-[acp]  (intracellular)

200. MNXR37881_i, EC 2.3.1.41
   CO(2) + a 3-oxo-octanoyl-[acp] + holo-[acyl-carrier protein] <-> a malonyl-[acp] + a hexanoyl-[acp]  (intracellular)

201. MNXR37880_i, EC 2.3.1.41
   CO(2) + a 3-oxo-hexanoyl-[acp] + holo-[acyl-carrier protein] <-> a butyryl-[acp] + a malonyl-[acp]  (intracellular)

202. MNXR23948_i, EC 1.3.1.9
   H(+) + NADH(2-) + a crotonyl-[acp] <-> a butyryl-[acp] + NAD(+)  (intracellular)

203. RXN-13872
   NAD(+) <-> cyclic ADP-ribose: C15H20N5O13P2 + nicotinamide  (intracellular)

204. RXN-13873
   cyclic ADP-ribose: C15H20N5O13P2 + H2O <-> ADP-D-ribose + H(+)  (intracellular)

205. MNXR21032_i, EC 1.1.1.1
   H(+) + NADH(2-) + (5-hydroxyindol-3-yl)acetaldehyde <-> NAD(+) + 5-hydroxytryptophol  (intracellular)
   Genes: MetaCyc_GC6P_111_MONOMER or MetaCyc_GC6P_311_MONOMER or MetaCyc_GC6P_427_MONOMER or MetaCyc_GC6P_451_MONOMER or MetaCyc_GC6P_950_MONOMER

206. MNXR23949_i, EC 1.3.1.9
   H(+) + NADH(2-) + a trans hex-2-enoyl-[acp] <-> a hexanoyl-[acp] + NAD(+)  (intracellular)

207. acyl-ACP:sn-glycerol-3-phosphate 1-O-acyltransferase (MNXR61130_i), EC 2.3.1.15
   sn-glycerol 3-phosphate(2-) + acyl-[acyl-carrier protein] <-> 1-acyl-sn-glycerol 3-phosphate + holo-[acyl-carrier protein]  (intracellular)
   Genes: MetaCyc_GC6P_150_MONOMER

208. MNXR22349_i
   NADH(2-) + H2O <-> (6R)-6beta-hydroxy-1,4,5,6-tetrahydronicotinamide adenine dinucleotide  (intracellular)

209. MNXR63219_i
   H(+) + a 2(R)-hydroperoxy fatty acid <-> CO(2) + H2O + fatty aldehyde  (intracellular)

210. R03758 (MNXR731_i), EC 1.1.1.103
   2 H(+) + L-2-amino-3-oxobutanoate <-> ammonioacetone + CO(2)  (intracellular)

211. MNXR22557_i
   pyruvate + hydroxylamine <-> H2O + pyruvate oxime  (intracellular)

212. MNXR24226_i
   H(+) + NH4(+) <-> NH4(+)  (intracellular)

213. MNXR61902_i, EC 3.5.1.44
   H2O + a [protein]-L-glutamine <-> NH4(+) + peptidyl-glutamate  (intracellular)
   Genes: MetaCyc_GC6P_933_MONOMER

214. MNXR62022_i, EC 3.1.1.61
   methanol + peptidyl-glutamate <-> a protein-L-glutamate--O5-methyl-ester + H2O  (intracellular)
   Genes: MetaCyc_GC6P_423_MONOMER

215. MNXR22800_i
   2 a biotinylated [BCCP monomer] <-> a biotinylated [BCCP dimer]  (intracellular)

216. glycinamide ribonucleotide transformylase (MNXR2552_i), EC 2.1.2.-
   H(+) + N(2)-formyl-N(1)-(5-phospho-D-ribosyl)glycinamide(2-) + ADP + phosphate <-> ATP + formate + N(1)-(5-phospho-D-ribosyl)glycinamide(1-)  (intracellular)
   Genes: MetaCyc_GC6P_1279_MONOMER

217. MNXR22734_i, EC 6.3.4.3
   ADP + an N10-formyl-tetrahydrofolate + phosphate <-> a tetrahydrofolate-glutamate + ATP + formate  (intracellular)
   Genes: MetaCyc_GC6P_1815_MONOMER

218. MNXR20824_i, EC 3.5.4.n2
   H2O + GTP <-> H(+) + diphosphate(3-) + 7,8-dihydro-D-neopterin 2',3'-cyclic phosphate(1-) + formate  (intracellular)
   Genes: MetaCyc_GC6P_39_MONOMER

219. GTP 7,8-8,9-dihydrolase (MNXR2834_i), EC 3.5.4.16
   H2O + GTP <-> H(+) + formate + 7,8-dihydroneopterin 3'-triphosphate(4-)  (intracellular)
   Genes: MetaCyc_GC6P_39_MONOMER

220. Formyl-L-methionyl peptide amidohydrolase (MNXR7342_i), EC 3.5.1.88
   H2O + formyl-L-methionyl peptide <-> H(+) + formate + methionyl peptide  (intracellular)
   Genes: MetaCyc_GC6P_1707_MONOMER

221. GTP:GTP guanylyltransferase (MNXR8828_i), EC 2.7.7.65
   2 diphosphate(3-) + c-di-GMP(2-) <-> 2 GTP  (intracellular)
   Genes: MetaCyc_GC6P_1213_MONOMER

222. MNXR14612_i, EC 2.7.7.48, 2.7.7.6
   diphosphate(3-) + RNA <-> RNA + ribonucleoside triphosphate  (intracellular)
   Genes: MetaCyc_GC6P_478_MONOMER or MetaCyc_GC6P_558_MONOMER or MetaCyc_GC6P_1511_MONOMER

223. MNXR17217_i, EC 2.7.7.56, 2.7.7.8
   RNA + ribonucleoside diphosphate <-> RNA + phosphate  (intracellular)
   Genes: MetaCyc_GC6P_741_MONOMER or MetaCyc_GC6P_1378_MONOMER

224. 2'-Deoxyribonucleoside triphosphate:oxydized-thioredoxin 2'-oxidoreductase (MNXR7456_i), EC 1.17.4.2
   thioredoxin + ribonucleoside triphosphate <-> thioredoxin disulfide + H2O + 2'-deoxyribonucleoside triphosphate  (intracellular)
   Genes: MetaCyc_GC6P_399_MONOMER

225. Deoxynucleoside triphosphate:DNA deoxynucleotidyltransferase (MNXR59141_i), EC 2.7.7.31, 2.7.7.49, 2.7.7.7
   2'-deoxyribonucleoside triphosphate + DNA <-> diphosphate(3-) + DNA  (intracellular)
   Genes: MetaCyc_GC6P_275_MONOMER or MetaCyc_GC6P_481_MONOMER or MetaCyc_GC6P_600_MONOMER or MetaCyc_GC6P_798_MONOMER or MetaCyc_GC6P_1665_MONOMER

226. MNXR37948_i, EC 3.1.11.-
   DNA <-> a nucleoside monophosphate  (intracellular)
   Genes: MetaCyc_GC6P_520_MONOMER

227. MNXR38001_i, EC 3.1.13.5
   a tRNA precursor with a 5' extension and a short 3' extension <-> a tRNA precursor with a 5' extension + a nucleoside monophosphate  (intracellular)

228. MNXR24308_i, EC 3.1.26.5
   a tRNA precursor with a 5' extension <-> a single-stranded RNA + an uncharged tRNA  (intracellular)

229. MNXR19663_i, EC 3.1.26.3
   RNase III mRNA processing substrate <-> RNase III processing product mRNA + 2 a single-stranded RNA  (intracellular)
   Genes: MetaCyc_GC6P_1131_MONOMER

230. MNXR19665_i, EC 3.1.26.5
   a tRNA precursor with a 5' extension and a short 3' extension <-> a single-stranded RNA + a tRNA precursor with a short 3' extension  (intracellular)
   Genes: MetaCyc_GC6P_1501_MONOMER

231. MNXR38002_i, EC 3.1.13.5
   a tRNA precursor with a short 3' extension <-> an uncharged tRNA + a nucleoside monophosphate  (intracellular)

232. MNXR38000_i, EC 2.7.7.56
   ribonucleoside diphosphate + an uncharged tRNA <-> a tRNA precursor with a short 3' extension + phosphate  (intracellular)
   Genes: MetaCyc_GC6P_741_MONOMER

233. MNXR37944_i, EC 3.1.13.1
   a tRNA precursor with a 5' extension and a long 3' trailer <-> a tRNA precursor with a 5' extension + a nucleoside monophosphate  (intracellular)
   Genes: MetaCyc_GC6P_748_MONOMER

234. MNXR37999_i, EC 2.7.7.56
   ribonucleoside diphosphate + a tRNA precursor with a 5' extension <-> a tRNA precursor with a 5' extension and a short 3' extension + phosphate  (intracellular)
   Genes: MetaCyc_GC6P_741_MONOMER

235. MNXR24313_i, EC 3.1.26.12
   a polycistronic tRNA precursor <-> a tRNA precursor with a 5' extension and a short 3' extension + a polycistronic tRNA precursor  (intracellular)

236. MNXR37998_i, EC 3.1.13.1
   a tRNA precursor with a 5' extension and a long 3' trailer <-> a tRNA precursor with a 5' extension and a short 3' extension + a nucleoside monophosphate  (intracellular)
   Genes: MetaCyc_GC6P_1378_MONOMER

237. 5'-ribonucleotide phosphohydrolase (MNXR36394_i), EC 3.1.3.31, 3.1.3.5
   H2O + a nucleoside monophosphate <-> ribonucleoside + phosphate  (intracellular)
   Genes: MetaCyc_GC6P_1929_MONOMER

238. MNXR61637_i, EC 3.1.11.6
   H2O + single-stranded DNA <-> a single-stranded oligodeoxyribonucleotide + a nucleoside monophosphate  (intracellular)
   Genes: MetaCyc_GC6P_1817_MONOMER or MetaCyc_GC6P_1818_MONOMER

239. MNXR61655_i, EC 3.1.26.4
   H2O + a RNA-DNA hybrid <-> DNA + a nucleoside monophosphate  (intracellular)
   Genes: MetaCyc_GC6P_945_MONOMER or MetaCyc_GC6P_1327_MONOMER

240. MNXR24306_i, EC 3.1.26.12
   a polycistronic tRNA precursor <-> a polycistronic tRNA precursor + a tRNA precursor with a 5' extension and a long 3' trailer  (intracellular)

241. MNXR24844_i, EC 2.7.7.72
   ATP + a tRNA precursor + 2 CTP(3-) <-> 3 diphosphate(3-) + a tRNA containing a 3' CCA end  (intracellular)
   Genes: MetaCyc_GC6P_741_MONOMER

242. MNXR20176_i, EC 6.3.4.15
   a biotinylated [BCCP monomer] + diphosphate(3-) + AMP <-> a [biotin-carboxyl-carrier protein monomer] + ATP + biotin  (intracellular)
   Genes: MetaCyc_GC6P_237_MONOMER

243. MNXR63945_i, EC 3.1.7.2
   H(+) + diphosphate(3-) + GTP <-> H(+) + guanosine 3'-diphosphate 5'-triphosphate + H2O  (intracellular)
   Genes: MetaCyc_GC6P_755_MONOMER

244. MNXR63935_i, EC 2.5.1.75
   Dimethylallyl diphosphate + polynucleotide <-> diphosphate(3-) + a tRNA containing N6-dimethylallyladenosine  (intracellular)
   Genes: MetaCyc_GC6P_549_MONOMER

245. MNXR24126_i
   diphosphate(3-) + AMP + a tRNA 2-thiouridine34 + a [TusE sulfur carrier protein]-L-cysteine <-> a tRNA uridine34 + a [TusE sulfur carrier protein]-S-sulfanylcysteine + ATP  (intracellular)
   Genes: MetaCyc_GC6P_544_MONOMER

246. MNXR55232_i
   2-Amino-4-hydroxy-6-hydroxymethyl-7,8-dihydropteridine diphosphate + 4-(β-D-ribofuranosyl)aminobenzene-5'-phosphate <-> 2 H(+) + diphosphate(3-) + 7,8-H2pterin-6-yl-methyl-4-(β-D-ribofuranosyl)aminobenzene 5'-phosphate  (intracellular)
   Genes: MetaCyc_GC6P_40_MONOMER

247. MNXR63932_i, EC 2.7.7.41
   H(+) + a 1,2-diacylglycerol-3-phosphate + CTP(3-) <-> diphosphate(3-) + a CDP-2,3,4-saturated-diacylglycerol  (intracellular)
   Genes: MetaCyc_GC6P_1434_MONOMER

248. diphosphate phosphohydrolase (MNXR4373_i), EC 3.6.1.1
   H(+) + 2 phosphate <-> diphosphate(3-) + H2O  (intracellular)
   Genes: MetaCyc_GC6P_175_MONOMER or MetaCyc_GC6P_612_MONOMER

249. MNXR64198_i
   thioredoxin <-> thioredoxin disulfide + 2 e(-)  (intracellular)

250. MNXR63926_i, EC 1.11.1.15
   thioredoxin + alkyl hydroperoxide <-> thioredoxin disulfide + H2O + a primary alcohol  (intracellular)
   Genes: MetaCyc_GC6P_834_MONOMER

251. alpha-L-fucoside fucohydrolase (MNXR56524_i), EC 3.2.1.51
   H2O + alpha-L-fucoside <-> L-fucose + a primary alcohol  (intracellular)
   Genes: MetaCyc_GC6P_319_MONOMER

252. MNXR61891_i, EC 3.2.1.31
   acceptor beta-D-glucuronoside + H2O <-> a primary alcohol + D-glucuronate  (intracellular)
   Genes: MetaCyc_GC6P_1091_MONOMER

253. phosphate-monoester phosphohydrolase (MNXR56440_i), EC 3.1.3.1, 3.1.3.2
   a primary alcohol + phosphate <-> phosphate monoester (0) + H2O  (intracellular)
   Genes: MetaCyc_GC6P_157_MONOMER

254. MNXR61688_i, EC 3.2.1.139
   H2O + alpha-D-glucosiduronic acid <-> H(+) + a primary alcohol + D-glucuronate  (intracellular)
   Genes: MetaCyc_GC6P_55_MONOMER

255. MNXR61450_i, EC 1.11.1.15
   [protein]-disulfide + H2O + a primary alcohol <-> alkyl hydroperoxide + 2 peptidyl-cysteine  (intracellular)
   Genes: MetaCyc_GC6P_834_MONOMER

256. MNXR37387_i, EC 1.1.2.8
   a primary alcohol + 2 an oxidized cytochrome c550 <-> aldehyde + 2 a reduced cytochrome c550  (intracellular)
   Genes: MetaCyc_GC6P_111_MONOMER or MetaCyc_GC6P_311_MONOMER or MetaCyc_GC6P_427_MONOMER or MetaCyc_GC6P_451_MONOMER or MetaCyc_GC6P_950_MONOMER

257. alcohol:azurin oxidoreductase (MNXR37389_i), EC 1.1.9.1
   a primary alcohol + an oxidized azurin <-> aldehyde + a reduced azurin  (intracellular)
   Genes: MetaCyc_GC6P_111_MONOMER or MetaCyc_GC6P_311_MONOMER or MetaCyc_GC6P_427_MONOMER or MetaCyc_GC6P_451_MONOMER or MetaCyc_GC6P_950_MONOMER

258. MNXR37386_i, EC 1.1.2.7
   2 an oxidized cytochrome cL + a primary alcohol <-> 2 a reduced cytochrome cL + aldehyde  (intracellular)
   Genes: MetaCyc_GC6P_111_MONOMER or MetaCyc_GC6P_311_MONOMER or MetaCyc_GC6P_427_MONOMER or MetaCyc_GC6P_451_MONOMER or MetaCyc_GC6P_950_MONOMER

259. primary_alcohol:NADP+ oxidoreductase (MNXR14636_i), EC 1.1.1.2, 1.1.1.71
   H(+) + aldehyde + NADPH <-> NADP(+) + a primary alcohol  (intracellular)
   Genes: MetaCyc_GC6P_111_MONOMER or MetaCyc_GC6P_311_MONOMER or MetaCyc_GC6P_427_MONOMER or MetaCyc_GC6P_451_MONOMER or MetaCyc_GC6P_950_MONOMER

260. MNXR23868_i, EC 1.1.1.100
   H(+) + NADPH + a 3-oxo-octanoyl-[acp] <-> a (R)-3-hydroxyoctanoyl-[acp] + NADP(+)  (intracellular)
   Genes: MetaCyc_GC6P_1198_MONOMER or MetaCyc_GC6P_1772_MONOMER

261. MNXR20007_i, EC 4.2.1.59
   H2O + a trans oct-2-enoyl-[acp] <-> a (R)-3-hydroxyoctanoyl-[acp]  (intracellular)

262. MNXR64037_i, EC 1.1.1.100
   H(+) + a cis,cis-delta9,21-3-oxo-C40:2-[acp] + NADPH <-> a cis,cis-delta9,21-3-hydroxyC40:2-[acp] + NADP(+)  (intracellular)
   Genes: MetaCyc_GC6P_1198_MONOMER or MetaCyc_GC6P_1772_MONOMER or MetaCyc_GC6P_19_MONOMER

263. MNXR23871_i, EC 1.1.1.100
   H(+) + NADPH + a 3-oxo-decanoyl-[acp] <-> NADP(+) + an (R)-3-hydroxydecanoyl-[acp]  (intracellular)
   Genes: MetaCyc_GC6P_1198_MONOMER or MetaCyc_GC6P_1772_MONOMER

264. MNXR20342_i, EC 4.2.1.59
   H2O + a trans-Δ2-decenoyl-[acp] <-> an (R)-3-hydroxydecanoyl-[acp]  (intracellular)

265. MNXR5632_i, EC 1.1.1.-, 1.1.1.42
   H(+) + oxalatosuccinate(3-) + NADPH <-> D-threo-isocitrate(3-) + NADP(+)  (intracellular)

266. MNXR444_i, EC 4.2.1.3
   H2O + cis-aconitate(3-) <-> D-threo-isocitrate(3-)  (intracellular)
   Genes: MetaCyc_GC6P_578_MONOMER

267. MNXR64025_i, EC 1.1.1.100
   H(+) + a cis,cis-delta17,35-3-oxo-C54:2-[acp] + NADPH <-> a cis,cis-delta17,35-3-hydroxyC54:2-[acp] + NADP(+)  (intracellular)
   Genes: MetaCyc_GC6P_1198_MONOMER or MetaCyc_GC6P_1772_MONOMER or MetaCyc_GC6P_19_MONOMER

268. MNXR64058_i, EC 1.1.1.100
   H(+) + a cis,cis-delta5,17-3-oxo-C36:2-[acp] + NADPH <-> a cis,cis-delta5,17-3-hydroxyC36:2[acp] + NADP(+)  (intracellular)
   Genes: MetaCyc_GC6P_1198_MONOMER or MetaCyc_GC6P_1772_MONOMER or MetaCyc_GC6P_19_MONOMER

269. MNXR23874_i, EC 1.1.1.100
   H(+) + NADPH + a 3-oxo-dodecanoyl-[acp] <-> a (R)-3-hydroxydodecanoyl-[acp] + NADP(+)  (intracellular)
   Genes: MetaCyc_GC6P_1198_MONOMER or MetaCyc_GC6P_1772_MONOMER

270. MNXR23875_i, EC 4.2.1.59
   H2O + a trans dodec-2-enoyl-[acp] <-> a (R)-3-hydroxydodecanoyl-[acp]  (intracellular)

271. MNXR64075_i, EC 1.1.1.100
   H(+) + a cis,cis-delta11,23-3-oxo-C42:2-[acp] + NADPH <-> a cis,cis-delta11,23-3-hydroxyC42:2-[acp] + NADP(+)  (intracellular)
   Genes: MetaCyc_GC6P_1198_MONOMER or MetaCyc_GC6P_1772_MONOMER or MetaCyc_GC6P_19_MONOMER

272. MNXR3146_i, EC 1.1.1.86
   H(+) + (S)-2-hydroxy-2-ethyl-3-oxobutanoate + NADPH <-> (2R,3R)-2,3-dihydroxy-3-methylpentanoate + NADP(+)  (intracellular)
   Genes: MetaCyc_GC6P_574_MONOMER

273. Ferredoxin:NADP+ oxidoreductase (MNXR2293_i), EC 1.18.1.2
   H(+) + 2 reduced ferredoxin + NADP(+) <-> 2 oxidized ferredoxin + NADPH  (intracellular)
   Genes: MetaCyc_GC6P_1685_MONOMER

274. MNXR20356_i, EC 1.18.1.2
   H(+) + an oxidized flavodoxin + NADPH <-> a reduced flavodoxin + NADP(+)  (intracellular)
   Genes: MetaCyc_GC6P_1685_MONOMER

275. MNXR24365_i
   H2O + dATP + an oxidized flavodoxin <-> ATP + a reduced flavodoxin  (intracellular)

276. MNXR24363_i
   H2O + dCTP(3-) + an oxidized flavodoxin <-> a reduced flavodoxin + CTP(3-)  (intracellular)

277. MNXR24364_i
   H2O + an oxidized flavodoxin + dUTP(3-) <-> UTP (3-) + a reduced flavodoxin  (intracellular)

278. MNXR24366_i
   H2O + dGTP(3-) + an oxidized flavodoxin <-> a reduced flavodoxin + GTP  (intracellular)

279. MNXR61965_i, EC 5.3.1.12
   keto-D-fructuronate <-> D-glucuronate  (intracellular)
   Genes: MetaCyc_GC6P_64_MONOMER

280. MNXR37108_i, EC 6.3.2.17
   a tetrahydrofolate-glutamate + ATP + L-glutamate <-> a tetrahydrofolate-glutamate + ADP + phosphate  (intracellular)
   Genes: MetaCyc_GC6P_167_MONOMER

281. MNXR64196_i, EC 2.3.1.117
   H2O + (S)-2,3,4,5-tetrahydrodipicolinate(2-) + succinyl-CoA <-> CoA + L-2-succinylamino-6-oxoheptanedioate(3-)  (intracellular)
   Genes: MetaCyc_GC6P_1559_MONOMER

282. MNXR37110_i, EC 6.3.2.17
   ATP + an N10-formyl-tetrahydrofolate + L-glutamate <-> ADP + an N10-formyl-tetrahydrofolate + phosphate  (intracellular)
   Genes: MetaCyc_GC6P_167_MONOMER

283. MNXR22733_i, EC 3.5.4.9
   5,10-methenyl-tetrahydropteroyl-[γ-Glu](n) + H2O <-> an N10-formyl-tetrahydrofolate  (intracellular)
   Genes: MetaCyc_GC6P_1816_MONOMER